PJ (cumbof/muODE): palmitoleate biosynthesis I (from (5Z)-dodec-5-enoate)
Organism: an organism or community that the file does not name
81 reactions and 11 genes.

reaction | equation | compartment | EC | gene rule | PMID
Dodecanoyl-[acyl-carrier protein]:malonyl-CoA C-acyltransferase(decarboxylating, oxoacyl- and enoyl-reducing) | H+ + NADH + (2E)-Dodecenoyl-[acp] -> NAD + Dodecanoyl-ACP | cytosol | 2.3.1.85, 2.3.1.86 | CP102285_1_1356 or CP102285_1_3381 or CP102285_1_3419 or CP102285_1_863 | -
dodecanoyl-[acyl-carrier-protein]:malonyl-[acyl-carrier-protein] C-acyltransferase (decarboxylating) | H+ + Dodecanoyl-ACP + Malonyl-acyl-carrierprotein- -> CO2 + 3-oxotetradecanoyl-acp + ACP | cytosol | 2.3.1.85, 2.3.1.86 | CP102285_1_1356 or CP102285_1_2526 or CP102285_1_2679 or CP102285_1_3289 or CP102285_1_3381 or CP102285_1_3419 | -
(3R)-3-Hydroxytetradecanoyl-[acyl-carrier-protein]:NADP+ oxidoreductase | NADP + HMA <-> H+ + NADPH + 3-oxotetradecanoyl-acp | cytosol | 2.3.1.85, 2.3.1.86 | CP102285_1_1356 or CP102285_1_1955 or CP102285_1_3381 or CP102285_1_3419 | -
Dodecanoyl-[acyl-carrier-protein] hydrolase | H2O + Dodecanoyl-ACP -> H+ + ACP + ddca | cytosol | 3.1.2.21 | CP102285_1_1370 or CP102285_1_3006 | -
(3R)-3-Hydroxybutanoyl-[acyl-carrier-protein] hydro-lyase | (R)-3-Hydroxybutanoyl-[acyl-carrier protein] -> H2O + But-2-enoyl-[acyl-carrier protein] | cytosol | 4.2.1.59 | CP102285_1_353 | -
Butyryl-[acyl-carrier protein]:malonyl-CoA C-acyltransferase(decarboxylating, oxoacyl- and enoyl-reducing) | H+ + NADH + But-2-enoyl-[acyl-carrier protein] -> NAD + Butyryl-ACP | cytosol | 2.3.1.85, 2.3.1.86 | CP102285_1_1356 or CP102285_1_3381 or CP102285_1_3419 or CP102285_1_863 | -
butyryl-[acyl-carrier protein]:malonyl-[acyl-carrier-protein] C-acyltransferase (decarboxylating) | H+ + Butyryl-ACP + Malonyl-acyl-carrierprotein- -> CO2 + 3-Oxohexanoyl-[acp] + ACP | cytosol | 2.3.1.85, 2.3.1.86 | CP102285_1_1356 or CP102285_1_2526 or CP102285_1_2679 or CP102285_1_3289 or CP102285_1_3381 or CP102285_1_3419 | -
(3R)-3-Hydroxyhexanoyl-[acyl-carrier-protein]:NADP+ oxidoreductase | NADP + D-3-Hydroxyhexanoyl-[acp] <-> H+ + NADPH + 3-Oxohexanoyl-[acp] | cytosol | 2.3.1.85, 2.3.1.86 | CP102285_1_1356 or CP102285_1_1955 or CP102285_1_3381 or CP102285_1_3419 | -
3-hydroxyacyl-[acyl-carrier-protein] dehydratase (n-C4:0) | (R)-3-Hydroxyacyl-[acyl-carrier protein] <-> H2O + But-2-enoyl-[acyl-carrier protein] | cytosol | 4.2.1.59 | CP102285_1_353 | -
(3R)-3-Hydroxybutanoyl-[acyl-carrier-protein] hydro-lyase | D-3-Hydroxyhexanoyl-[acp] <-> H2O + (2E)-Hexenoyl-[acp] | cytosol | 2.3.1.85, 2.3.1.86 | CP102285_1_1356 or CP102285_1_3381 or CP102285_1_3419 or CP102285_1_353 | -
Hexanoyl-[acyl-carrier protein]:malonyl-CoA C-acyltransferase(decarboxylating, oxoacyl- and enoyl-reducing) | H+ + NADH + (2E)-Hexenoyl-[acp] -> NAD + Hexanoyl-ACP | cytosol | 2.3.1.85, 2.3.1.86 | CP102285_1_1356 or CP102285_1_3381 or CP102285_1_3419 or CP102285_1_863 | -
hexanoyl-[acyl-carrier protein]:malonyl-[acyl-carrier-protein] C-acyltransferase (decarboxylating) | H+ + Hexanoyl-ACP + Malonyl-acyl-carrierprotein- -> CO2 + 3-oxooctanoyl-acp + ACP | cytosol | 2.3.1.85, 2.3.1.86 | CP102285_1_1356 or CP102285_1_2526 or CP102285_1_2679 or CP102285_1_3289 or CP102285_1_3381 or CP102285_1_3419 | -
(3R)-3-Hydroxyoctanoyl-[acyl-carrier-protein]:NADP+ oxidoreductase | NADP + (R)-3-Hydroxyoctanoyl-[acyl-carrier protein] <-> H+ + NADPH + 3-oxooctanoyl-acp | cytosol | 2.3.1.85, 2.3.1.86 | CP102285_1_1356 or CP102285_1_1955 or CP102285_1_3381 or CP102285_1_3419 | -
(3R)-3-Hydroxypalmitoyl-[acyl-carrier-protein] hydro-lyase | R-3-hydroxypalmitoyl-acyl-carrierprotein- <-> H2O + (2E)-Hexadecenoyl-[acp] | cytosol | 2.3.1.85, 2.3.1.86 | CP102285_1_1356 or CP102285_1_3381 or CP102285_1_3419 or CP102285_1_353 | -
Hexadecanoyl-[acyl-carrier protein]:malonyl-CoA C-acyltransferase(decarboxylating, oxoacyl- and enoyl-reducing) | H+ + NADH + (2E)-Hexadecenoyl-[acp] -> NAD + hexadecanoyl-acp | cytosol | 2.3.1.85, 2.3.1.86 | CP102285_1_1356 or CP102285_1_3381 or CP102285_1_3419 or CP102285_1_863 | -
trans hexadecenoyl-[acp] reductase | H+ + NADH + (2E)-Hexadecenoyl-[acp] -> NAD + Palmitoyl-ACP | cytosol | 1.3.1.9 | CP102285_1_863 | -
3-oxoacyl-[acyl-carrier-protein] synthase (n-C18:0) | H+ + Malonyl-acyl-carrierprotein- + Palmitoyl-ACP -> CO2 + ACP + 3-Oxooctadecanoyl-[acyl-carrier protein] | cytosol | 2.3.1.179, 2.3.1.41 | CP102285_1_3289 | -
3-oxoacyl-[acyl-carrier-protein] reductase (n-C18:0) | H+ + NADPH + 3-Oxooctadecanoyl-[acyl-carrier protein] <-> NADP + R-3-Hydroxyoctadecanoyl-acyl-carrierprotein- | cytosol | 1.1.1.100 | CP102285_1_1955 | -
3-hydroxyacyl-[acyl-carrier-protein] dehydratase (n-C18:0) | R-3-Hydroxyoctadecanoyl-acyl-carrierprotein- -> H2O + trans-octadec-2-enoyl-[acyl-carrier protein] | cytosol | 4.2.1.59 | CP102285_1_353 | -
(3R)-3-Hydroxybutanoyl-[acyl-carrier-protein] hydro-lyase | (R)-3-Hydroxyoctanoyl-[acyl-carrier protein] -> H2O + (2E)-Octenoyl-[acp] | cytosol | 2.3.1.85, 2.3.1.86 | CP102285_1_1356 or CP102285_1_3381 or CP102285_1_3419 or CP102285_1_353 | -
Octanoyl-[acyl-carrier protein]:malonyl-CoA C-acyltransferase(decarboxylating, oxoacyl- and enoyl-reducing) | H+ + NADH + (2E)-Octenoyl-[acp] -> NAD + Octanoyl-ACP | cytosol | 2.3.1.85, 2.3.1.86 | CP102285_1_1356 or CP102285_1_3381 or CP102285_1_3419 or CP102285_1_863 | -
Octanoyl-[acyl-carrier protein]:malonyl-[acyl-carrier-protein] C-acyltransferase (decarboxylating) | H+ + Octanoyl-ACP + Malonyl-acyl-carrierprotein- -> CO2 + 3-oxodecanoyl-acp + ACP | cytosol | 2.3.1.85, 2.3.1.86 | CP102285_1_1356 or CP102285_1_2526 or CP102285_1_2679 or CP102285_1_3289 or CP102285_1_3381 or CP102285_1_3419 | -
(3R)-3-Hydroxydecanoyl-[acyl-carrier-protein]:NADP+ oxidoreductase | H+ + NADPH + 3-oxodecanoyl-acp -> NADP + (R)-3-Hydroxydecanoyl-[acyl-carrier protein] | cytosol | 2.3.1.85, 2.3.1.86 | CP102285_1_1356 or CP102285_1_1955 or CP102285_1_3381 or CP102285_1_3419 | -
(3R)-3-Hydroxybutanoyl-[acyl-carrier-protein] hydro-lyase | (R)-3-Hydroxydecanoyl-[acyl-carrier protein] <-> H2O + (2E)-Decenoyl-[acp] | cytosol | 2.3.1.85, 2.3.1.86 | CP102285_1_1356 or CP102285_1_3381 or CP102285_1_3419 or CP102285_1_353 | -
Decanoyl-[acyl-carrier protein]:malonyl-CoA C-acyltransferase(decarboxylating, oxoacyl- and enoyl-reducing) | H+ + NADH + (2E)-Decenoyl-[acp] -> NAD + Decanoyl-ACP | cytosol | 2.3.1.85, 2.3.1.86 | CP102285_1_1356 or CP102285_1_3381 or CP102285_1_3419 or CP102285_1_863 | -
Decanoyl-[acyl-carrier protein]:malonyl-[acyl-carrier-protein] C-acyltransferase (decarboxylating) | H+ + Decanoyl-ACP + Malonyl-acyl-carrierprotein- -> CO2 + 3-oxododecanoyl-acp + ACP | cytosol | 2.3.1.85, 2.3.1.86 | CP102285_1_1356 or CP102285_1_2526 or CP102285_1_2679 or CP102285_1_3289 or CP102285_1_3381 or CP102285_1_3419 | -
(3R)-3-Hydroxydodecanoyl-[acyl-carrier-protein]:NADP+ oxidoreductase | NADP + D-3-Hydroxydodecanoyl-[acp] <-> H+ + NADPH + 3-oxododecanoyl-acp | cytosol | 2.3.1.85, 2.3.1.86 | CP102285_1_1356 or CP102285_1_1955 or CP102285_1_3381 or CP102285_1_3419 | -
fatty-acyl-ACP hydrolase | H2O + Decanoyl-ACP -> H+ + ACP + Decanoate | cytosol | 3.1.2.14 | - | -
fatty-acyl-ACP hydrolase | H2O + Octanoyl-ACP -> H+ + ACP + octanoate | cytosol | 3.1.2.14 | - | -
(3R)-3-Hydroxypalmitoyl-[acyl-carrier-protein] hydro-lyase | HMA <-> H2O + (2E)-Tetradecenoyl-[acp] | cytosol | 2.3.1.85, 2.3.1.86 | CP102285_1_1356 or CP102285_1_3381 or CP102285_1_3419 or CP102285_1_353 | -
Tetradecanoyl-[acyl-carrier protein]:malonyl-CoA C-acyltransferase(decarboxylating, oxoacyl- and enoyl-reducing) | H+ + NADH + (2E)-Tetradecenoyl-[acp] -> NAD + Myristoyl-ACP | cytosol | 2.3.1.85, 2.3.1.86 | CP102285_1_1356 or CP102285_1_3381 or CP102285_1_3419 or CP102285_1_863 | -
Tetradecanoyl-[acyl-carrier protein]:malonyl-[acyl-carrier-protein] C-acyltransferase (decarboxylating) | H+ + Myristoyl-ACP + Malonyl-acyl-carrierprotein- -> CO2 + 3-oxohexadecanoyl-acp + ACP | cytosol | 2.3.1.85, 2.3.1.86 | CP102285_1_1356 or CP102285_1_2526 or CP102285_1_2679 or CP102285_1_3289 or CP102285_1_3381 or CP102285_1_3419 | -
(3R)-3-Hydroxypalmitoyl-[acyl-carrier-protein]:NADP+ oxidoreductase | NADP + R-3-hydroxypalmitoyl-acyl-carrierprotein- <-> H+ + NADPH + 3-oxohexadecanoyl-acp | cytosol | 2.3.1.85, 2.3.1.86 | CP102285_1_1356 or CP102285_1_1955 or CP102285_1_3381 or CP102285_1_3419 | -
fatty-acyl-ACP hydrolase | H2O + Myristoyl-ACP -> H+ + ACP + Myristic acid | cytosol | 3.1.2.14 | - | -
(3R)-3-Hydroxybutanoyl-[acyl-carrier protein]:NADP+ oxidoreductase | NADP + (R)-3-Hydroxybutanoyl-[acyl-carrier protein] <-> H+ + NADPH + Acetoacetyl-ACP | cytosol | 2.3.1.85, 2.3.1.86 | CP102285_1_1356 or CP102285_1_1955 or CP102285_1_3381 or CP102285_1_3419 | -
Acyl-[acyl-carrier-protein]:malonyl-[acyl-carrier-protein] C-acyltransferase (decarboxylating) | H+ + Malonyl-acyl-carrierprotein- + Acetyl-ACP -> CO2 + Acetoacetyl-ACP + ACP | cytosol | 2.3.1.85, 2.3.1.86 | CP102285_1_1356 or CP102285_1_2526 or CP102285_1_2679 or CP102285_1_3289 or CP102285_1_3381 or CP102285_1_3419 | -
4-methyl-3-oxo-hexanoyl-ACP:NADP+ oxidoreductase | H+ + NADPH + 4-methyl-3-oxo-hexanoyl-ACP <-> NADP + 4-methyl-3-hydroxy-hexanoyl-ACP | cytosol | 1.1.1.100 | CP102285_1_1955 | -
6-methyl-3-oxo-octanoyl-ACP:NADP+ oxidoreductase | H+ + NADPH + 6-methyl-3-oxo-octanoyl-ACP <-> NADP + 6-methyl-3-hydroxy-octanoyl-ACP | cytosol | 1.1.1.100 | CP102285_1_1955 | -
8-methyl-3-oxo-decanoyl-ACP:NADP+ oxidoreductase | H+ + NADPH + 8-methyl-3-oxo-decanoyl-ACP <-> NADP + 8-methyl-3-hydroxy-decanoyl-ACP | cytosol | 1.1.1.100 | CP102285_1_1955 | -
10-methyl-3-oxo-dodecanoyl-ACP:NADP+ oxidoreductase | H+ + NADPH + 10-methyl-3-oxo-dodecanoyl-ACP <-> NADP + 10-methyl-3-hydroxy-dodecanoyl-ACP | cytosol | 1.1.1.100 | CP102285_1_1955 | -
12-methyl-3-oxo-tetra-decanoyl-ACP:NADP+ oxidoreductase | H+ + NADPH + 12-methyl-3-oxo-tetra-decanoyl-ACP <-> NADP + 12-methyl-3-hydroxy-tetra-decanoyl-ACP | cytosol | 1.1.1.100 | CP102285_1_1955 | -
14-methyl-3-oxo-hexa-decanoyl-ACP:NADP+ oxidoreductase | H+ + NADPH + 14-methyl-3-oxo-hexa-decanoyl-ACP <-> NADP + 14-methyl-3-hydroxy-hexa-decanoyl-ACP | cytosol | 1.1.1.100 | CP102285_1_1955 | -
5-methyl-3-oxo-hexanoyl-ACP:NADP+ oxidoreductase | H+ + NADPH + 5-methyl-3-oxo-hexanoyl-ACP <-> NADP + 5-methyl-3-hydroxy-hexanoyl-ACP | cytosol | 1.1.1.100 | CP102285_1_1955 | -
7-methyl-3-oxo-octanoyl-ACP:NADP+ oxidoreductase | H+ + NADPH + 7-methyl-3-oxo-octanoyl-ACP <-> NADP + 7-methyl-3-hydroxy-octanoyl-ACP | cytosol | 1.1.1.100 | CP102285_1_1955 | -
9-methyl-3-oxo-decanoyl-ACP:NADP+ oxidoreductase | H+ + NADPH + 9-methyl-3-oxo-decanoyl-ACP <-> NADP + 9-methyl-3-hydroxy-decanoyl-ACP | cytosol | 1.1.1.100 | CP102285_1_1955 | -
11-methyl-3-oxo-dodecanoyl-ACP:NADP+ oxidoreductase | H+ + NADPH + 11-methyl-3-oxo-dodecanoyl-ACP <-> NADP + 11-methyl-3-hydroxy-dodecanoyl-ACP | cytosol | 1.1.1.100 | CP102285_1_1955 | -
13-methyl-3-oxo-tetra-decanoyl-ACP:NADP+ oxidoreductase | H+ + NADPH + 13-methyl-3-oxo-tetra-decanoyl-ACP <-> NADP + 13-methyl-3-hydroxy-tetra-decanoyl-ACP | cytosol | 1.1.1.100 | CP102285_1_1955 | -
15-methyl-3-oxo-hexa-decanoyl-ACP:NADP+ oxidoreductase | H+ + NADPH + 15-methyl-3-oxo-hexa-decanoyl-ACP <-> NADP + 15-methyl-3-hydroxy-hexa-decanoyl-ACP | cytosol | 1.1.1.100 | CP102285_1_1955 | -
4-methyl-3-oxo-pentanoyl-ACP:NADP+ oxidoreductase | H+ + NADPH + 4-methyl-3-oxo-pentanoyl-ACP <-> NADP + 4-methyl-3-hydroxy-pentanoyl-ACP | cytosol | 1.1.1.100 | CP102285_1_1955 | -
6-methyl-3-oxo-heptanoyl-ACP:NADP+ oxidoreductase | H+ + NADPH + 6-methyl-3-oxo-heptanoyl-ACP <-> NADP + 6-methyl-3-hydroxy-heptanoyl-ACP | cytosol | 1.1.1.100 | CP102285_1_1955 | -
8-methyl-3-oxo-nonanoyl-ACP:NADP+ oxidoreductase | H+ + NADPH + 8-methyl-3-oxo-nonanoyl-ACP <-> NADP + 8-methyl-3-hydroxy-nonanoyl-ACP | cytosol | 1.1.1.100 | CP102285_1_1955 | -
10-methyl-3-oxo-undecanoyl-ACP:NADP+ oxidoreductase | H+ + NADPH + 10-methyl-3-oxo-undecanoyl-ACP <-> NADP + 10-methyl-3-hydroxy-undecanoyl-ACP | cytosol | 1.1.1.100 | CP102285_1_1955 | -
12-methyl-3-oxo-tridecanoyl-ACP:NADP+ oxidoreductase | H+ + NADPH + 12-methyl-3-oxo-tridecanoyl-ACP <-> NADP + 12-methyl-3-hydroxy-tridecanoyl-ACP | cytosol | 1.1.1.100 | CP102285_1_1955 | -
14-methyl-3-oxo-pentadecanoyl-ACP:NADP+ oxidoreductase | H+ + NADPH + 14-methyl-3-oxo-pentadecanoyl-ACP <-> NADP + 14-methyl-3-hydroxy-pentadecanoyl-ACP | cytosol | 1.1.1.100 | CP102285_1_1955 | -
3-Hydroxyoctodecanoyl-ACP:NADP+ oxidoreductase | H+ + NADPH + 3-Oxooctodecanoyl-ACP <-> NADP + 3-Hydroxyoctodecanoyl-ACP | cytosol | 1.1.1.100 | CP102285_1_1955 | -
acyl-[acyl-carrier-protein]:NAD+ oxidoreductase | H+ + NADH + trans-2,3-Dehydroacyl-[acyl-carrier protein] -> NAD + Acyl-[acyl-carrier protein] | cytosol | 1.3.1.9 | CP102285_1_863 | -
(3R)-3-Hydroxypalmitoyl-[acyl-carrier protein] hydro-lyase | R-3-hydroxypalmitoyl-acyl-carrierprotein- <-> H2O + 2-Hexadecenoyl-[acyl-carrier protein] | cytosol | 4.2.1.59 | CP102285_1_353 | -
rxn07579 | H+ + NADH + (2E)-Octadecenoyl-[acp] -> NAD + Stearoyl-[acyl-carrier protein] | cytosol | 1.3.1.9 | CP102285_1_863 | -
RXN-9548 | H2O + Stearoyl-[acyl-carrier protein] -> H+ + ACP + ocdca | cytosol | 3.1.2.14 | - | -
3-oxoacyl-[acyl-carrier-protein] synthase (n-C12:1) | H+ + Malonyl-acyl-carrierprotein- + cis-dec-3-enoyl-[acyl-carrier protein] -> CO2 + ACP + 3-oxo-cis-dodec-5-enoyl-[acyl-carrier protein] | cytosol | 2.3.1.179, 2.3.1.41 | CP102285_1_3289 | -
3-oxoacyl-[acyl-carrier-protein] reductase (n-C12:1) | H+ + NADPH + 3-oxo-cis-dodec-5-enoyl-[acyl-carrier protein] <-> NADP + (R)-3-hydroxy-cis-dodec-5-enoyl-[acyl-carrier protein] | cytosol | 1.1.1.100 | CP102285_1_1955 | -
3-hydroxyacyl-[acyl-carrier-protein] dehydratase (n-C12:1) | (R)-3-hydroxy-cis-dodec-5-enoyl-[acyl-carrier protein] -> H2O + trans-3-cis-5-dodecenoyl-[acyl-carrier protein] | cytosol | 4.2.1.59 | CP102285_1_353 | -
enoyl-[acyl-carrier-protein] reductase (NADH) (n-C12:1) | H+ + NADH + trans-3-cis-5-dodecenoyl-[acyl-carrier protein] <-> NAD + cis-dodec-5-enoyl-[acyl-carrier protein] | cytosol | 1.3.1.9 | CP102285_1_863 | -
3-oxoacyl-[acyl-carrier-protein] synthase (n-C14:1) | H+ + Malonyl-acyl-carrierprotein- + cis-dodec-5-enoyl-[acyl-carrier protein] -> CO2 + ACP + 3-oxo-cis-myristol-7-eoyl-[acyl-carrier protein] | cytosol | 2.3.1.179, 2.3.1.41 | CP102285_1_3289 | -
3-oxoacyl-[acyl-carrier-protein] reductase (n-C14:1) | H+ + NADPH + 3-oxo-cis-myristol-7-eoyl-[acyl-carrier protein] <-> NADP + (R)-3-hydroxy-cis-myristol-7-eoyl-[acyl-carrier protein] | cytosol | 1.1.1.100 | CP102285_1_1955 | -
3-hydroxyacyl-[acyl-carrier-protein] dehydratase (n-C14:1) | (R)-3-hydroxy-cis-myristol-7-eoyl-[acyl-carrier protein] -> H2O + trans-3-cis-7-myristoleoyl-[acyl-carrier protein] | cytosol | 4.2.1.59 | CP102285_1_353 | -
enoyl-[acyl-carrier-protein] reductase (NADH) (n-C14:1) | H+ + NADH + trans-3-cis-7-myristoleoyl-[acyl-carrier protein] <-> NAD + Tetradecenoyl-ACP | cytosol | 1.3.1.9 | CP102285_1_863 | -
3-oxoacyl-[acyl-carrier-protein] synthase (n-C16:1) | H+ + Malonyl-acyl-carrierprotein- + Tetradecenoyl-ACP -> CO2 + ACP + 3-oxo-cis-palm-9-eoyl-[acyl-carrier protein] | cytosol | 2.3.1.179, 2.3.1.41 | CP102285_1_3289 | -
3-oxoacyl-[acyl-carrier-protein] reductase (n-C16:1) | H+ + NADPH + 3-oxo-cis-palm-9-eoyl-[acyl-carrier protein] <-> NADP + (R)-3-hydroxy-cis-palm-9-eoyl-[acyl-carrier protein] | cytosol | 1.1.1.100 | CP102285_1_1955 | -
3-hydroxyacyl-[acyl-carrier-protein] dehydratase (n-C16:1) | (R)-3-hydroxy-cis-palm-9-eoyl-[acyl-carrier protein] -> H2O + trans-3-cis-9-palmitoleoyl-[acyl-carrier protein] | cytosol | 4.2.1.59 | CP102285_1_353 | -
enoyl-[acyl-carrier-protein] reductase (NADH) (n-C16:1) | H+ + NADH + trans-3-cis-9-palmitoleoyl-[acyl-carrier protein] <-> NAD + Hexadecenoyl-ACP | cytosol | 1.3.1.9 | CP102285_1_863 | -
3-oxoacyl-[acyl-carrier-protein] synthase (n-C18:1) | H+ + Malonyl-acyl-carrierprotein- + Hexadecenoyl-ACP -> CO2 + ACP + 3-oxo-cis-vacc-11-enoyl-[acyl-carrier protein] | cytosol | 2.3.1.179, 2.3.1.41 | CP102285_1_3289 | -
3-oxoacyl-[acyl-carrier-protein] reductase (n-C18:1) | H+ + NADPH + 3-oxo-cis-vacc-11-enoyl-[acyl-carrier protein] <-> NADP + (R)-3-hydroxy-cis-vacc-11-enoyl-[acyl-carrier protein] | cytosol | 1.1.1.100 | CP102285_1_1955 | -
3-hydroxyacyl-[acyl-carrier-protein] dehydratase (n-C18:1) | (R)-3-hydroxy-cis-vacc-11-enoyl-[acyl-carrier protein] -> H2O + trans-3-cis-11-vacceoyl-[acyl-carrier protein] | cytosol | 4.2.1.59 | CP102285_1_353 | -
enoyl-[acyl-carrier-protein] reductase (NADH) (n-C18:1) | H+ + NADH + trans-3-cis-11-vacceoyl-[acyl-carrier protein] <-> NAD + Octadecenoyl-ACP | cytosol | 1.3.1.9 | CP102285_1_863 | -
fatty-acyl-ACP hydrolase | H2O + Octadecanoyl-ACP -> H+ + ACP + ocdca | cytosol | 3.1.2.14 | - | -
b-ketoacyl synthetase (Iso-C14:0) | 12 H+ + 8 NADPH + 4 Malonyl-acyl-carrierprotein- + Iso-C6:0 ACP -> 4 H2O + 4 CO2 + 8 NADP + 4 ACP + Iso-C14:0 ACP | cytosol | 2.3.1.179, 2.3.1.41 | CP102285_1_3289 | -
b-ketoacyl synthetase (Iso-C15:0) | 12 H+ + 8 NADPH + 4 Malonyl-acyl-carrierprotein- + Iso-C7:0 ACP -> 4 H2O + 4 CO2 + 8 NADP + 4 ACP + iso-C15:0 ACP | cytosol | 2.3.1.179, 2.3.1.41 | CP102285_1_3289 | -
b-ketoacyl synthetase (C15:0) | 15 H+ + 10 NADPH + 5 Malonyl-acyl-carrierprotein- + Fatty Acid (n-C5:0 ACP) -> 5 H2O + 5 CO2 + 10 NADP + 5 ACP + pentadecanoyl-ACP (n-C15:0ACP) | cytosol | 2.3.1.179, 2.3.1.41 | CP102285_1_3289 | -
b-ketoacyl synthetase (Iso-C16:0) | 15 H+ + 10 NADPH + 5 Malonyl-acyl-carrierprotein- + Iso-C6:0 ACP -> 5 H2O + 5 CO2 + 10 NADP + 5 ACP + Iso-C16:0 ACP | cytosol | 2.3.1.179, 2.3.1.41 | CP102285_1_3289 | -
b-ketoacyl synthetase (C17:0) | 18 H+ + 12 NADPH + 6 Malonyl-acyl-carrierprotein- + Fatty Acid (n-C5:0 ACP) -> 6 H2O + 6 CO2 + 12 NADP + 6 ACP + heptadecanoyl-ACP (n-C17:0ACP) | cytosol | 2.3.1.179, 2.3.1.41 | CP102285_1_3289 | -

Genes: CP102285_1_1356, CP102285_1_3381, CP102285_1_3419, CP102285_1_863, CP102285_1_353, CP102285_1_1955, CP102285_1_2526, CP102285_1_2679, CP102285_1_3289, CP102285_1_1370, CP102285_1_3006